One subsystem of Lactobacillus casei 32G (Tjmoutinho/Lactobacillus), a genome-scale metabolic model of Lacticaseibacillus casei 32G: 3 reactions and 4 genes.
The model file names no subsystems; reactions are grouped by the subsystem or pathway that their identifiers have in BiGG, VMH, KEGG or MetaCyc, so a group may be only a fragment of its pathway.

- ACTN ⇌ (S)-Acetoin in the cytosol. (R)-Acetoin racemase (EC 5.1.2.4), encoded by 1051652_._3_._peg_._1871 or 1051652_._3_._peg_._2949.
- NADH + H+ + Butanal ⇌ NAD + n-Butanol in the cytosol. rxn02527 (EC 1.1.1.-), encoded by 1051652_._3_._peg_._2272.
- ATP + CoA + Acetoacetate → PPi + AMP + H+ + Acetoacetyl-CoA in the cytosol. Acetoacetate:CoA ligase (AMP-forming) (EC 6.2.1.16), encoded by 1051652_._3_._peg_._2651.

Subsystem: Butanoate metabolism